One subsystem of Corynebacterium glutamicum ATCC 13032 SEED model (ModelSEED/ProjectNotebooks), a genome-scale metabolic model of Corynebacterium glutamicum ATCC 13032: 8 reactions and 5 genes.

1. GTP 7,8-8,9-dihydrolase (pyrophosphate-forming), EC 3.5.4.25
   3 H2O + GTP => PPi + Formate + H+ + 2,5-Diamino-6-(5'-phosphoribosylamino)-4-pyrimidineone  (cytosol)
   Genes: peg.2031

2. 2,5-Diamino-6-hydroxy-4-(5-phosphoribosylamino)-pyrimidine, EC 3.5.4.26
   H2O + H+ + 2,5-Diamino-6-(5'-phosphoribosylamino)-4-pyrimidineone => NH3 + 5-Amino-6--5-phosphoribosylaminouracil  (cytosol)
   Genes: peg.2081

3. 5-amino-6-(5-phosphoribitylamino)uracil:NADP+ 1'-oxidoreductase, EC 1.1.1.193
   NADP + 5-Amino-6--5-phosphoribitylaminouracil <=> NADPH + H+ + 5-Amino-6--5-phosphoribosylaminouracil  (cytosol)
   Genes: peg.2081

4. 3,4-Dihydroxy-2-butanone 4-phosphate synthase, EC 4.1.99.12
   D-Ribulose5-phosphate => Formate + H+ + 3-4-dihydroxy-2-butanone4-phosphate  (cytosol)
   Genes: peg.2031

5. 6,7-Dimethyl-8-(1-D-ribityl)lumazine:6,7-dimethyl-8-(1-D-ribityl), EC 2.5.1.9
   4--1-D-Ribitylamino-5-aminouracil + 3-4-dihydroxy-2-butanone4-phosphate <=> 2 H2O + Phosphate + H+ + 6-7-Dimethyl-8--1-D-ribityllumazine  (cytosol)
   Genes: peg.2030

6. 6,7-Dimethyl-8-(1-D-ribityl)lumazine:6,7-dimethyl-8-(1-D-ribityl), EC 2.5.1.9
   2 6-7-Dimethyl-8--1-D-ribityllumazine => Riboflavin + 4--1-D-Ribitylamino-5-aminouracil  (cytosol)
   Genes: peg.2032

7. ATP:riboflavin 5'-phosphotransferase, EC 2.7.1.26
   ATP + Riboflavin <=> ADP + FMN  (cytosol)
   Genes: peg.1465

8. ATP:FMN adenylyltransferase, EC 2.7.7.2
   ATP + FMN => PPi + FAD  (cytosol)
   Genes: peg.1465

Subsystem: Riboflavin, FMN and FAD metabolism